One subsystem of Path2Models BMID000000142035, a genome-scale metabolic model of Cellulosilyticum lentocellum (strain ATCC 49066 / DSM 5427 / NCIMB 11756 / RHM5): 1 reaction and 1 gene.
The model assigns no subsystems; reactions are grouped by the KEGG pathway of their KEGG reaction, so a group may be only a fragment of its pathway. Arrows are two-way because the pipeline did not curate directions.

- Dimethylallyl diphosphate + polynucleotide <=> diphosphate(3-) + tRNA containing 6-isopentenyladenosine in the intracellular. delta2-isopentenyl-diphosphate:tRNA isopentenyltransferase (EC 2.5.1.75, 2.5.1.8), encoded by Clole_2242.

Subsystem: Zeatin biosynthesis